One subsystem of Stanieria-Cyanosphaera (paromita98/RECONSTRUCTION-OF-GENOME-SCALE-METABOLIC-MODEL), a genome-scale metabolic model of Stanieria cyanosphaera: 56 reactions and 1 gene.

1. 2,5-dioxopentanoate:NADP+ 5-oxidoreductase, EC 1.2.1.26
   H2O + NADP + 2,5-Dioxopentanoate <=> 2 H+ + 2-Oxoglutarate + NADPH  (cytosol)
   Genes: NC_019748_1_2866264_2867790

2. Acetaldehyde:NAD+ oxidoreductase, EC 1.2.1.3, 1.1.1.70
   H2O + NAD + Acetaldehyde => 2 H+ + NADH + Acetate  (cytosol)
   Genes: NC_019748_1_2866264_2867790

3. 3-aminopropanal:NAD+ oxidoreductase, EC 1.2.1.3, 1.1.1.70
   2 H+ + NADH + beta-Alanine <=> H2O + NAD + 3-Aminopropanal  (cytosol)
   Genes: NC_019748_1_2866264_2867790

4. Butanoate:CoA ligase (AMP-forming), EC 6.2.1.3
   ATP + CoA + Butyrate => PPi + H+ + AMP + Butyryl-CoA  (cytosol)

5. Palmitate:CoA ligase (AMP-forming), EC 6.2.1.3
   ATP + CoA + Palmitate => PPi + H+ + AMP + Palmitoyl-CoA  (cytosol)

6. D-Glyceraldehyde:NAD+ oxidoreductase, EC 1.2.1.3, 1.1.1.70
   H2O + NAD + D-Glyceraldehyde => 2 H+ + NADH + Glycerate  (cytosol)
   Genes: NC_019748_1_2866264_2867790

7. 4-Aminobutyraldehyde:NAD+ oxidoreductase, EC 1.2.1.3, 1.1.1.70
   H2O + NADP + 4-Aminobutanal => 2 H+ + NADPH + GABA  (cytosol)
   Genes: NC_019748_1_2866264_2867790

8. 4-aminobutanal:NAD+ 1-oxidoreductase, EC 1.2.1.3, 1.1.1.70
   H2O + NAD + 4-Aminobutanal => 2 H+ + NADH + GABA  (cytosol)
   Genes: NC_019748_1_2866264_2867790

9. Indole-3-acetaldehyde:NAD+ oxidoreductase, EC 1.2.1.3, 1.1.1.70
   H2O + NAD + Indoleacetaldehyde <=> 2 H+ + NADH + Indoleacetate  (cytosol)
   Genes: NC_019748_1_2866264_2867790

10. 2-Propyn-1-al:NAD+ oxidoreductase, EC 1.2.1.3, 1.1.1.70
   H2O + NAD + 2-Propyn-1-al <=> 2 H+ + NADH + Propynoate  (cytosol)
   Genes: NC_019748_1_2866264_2867790

11. D-Glucuronolactone:NAD+ oxidoreductase, EC 1.2.1.3, 1.1.1.70
   2 H2O + NAD + Glucurone => 3 H+ + NADH + D-Glucarate  (cytosol)
   Genes: NC_019748_1_2866264_2867790

12. 4-Trimethylammoniobutanal:NAD+ 1-oxidoreductase, EC 1.2.1.47
   H2O + NAD + 4-Trimethylammoniobutanal <=> 2 H+ + NADH + gamma-butyrobetaine  (cytosol)
   Genes: NC_019748_1_2866264_2867790

13. 3,4-Dihydroxyphenylacetaldehyde:NAD+ oxidoreductase, EC 1.2.1.3, 1.1.1.70
   H2O + NAD + Protocatechuatealdehyde <=> 2 H+ + NADH + Homoprotocatechuate  (cytosol)
   Genes: NC_019748_1_2866264_2867790

14. (S)-Methylmalonate semialdehyde:NAD+ oxidoreductase, EC 1.2.1.3, 1.1.1.70
   H2O + NAD + 3-Oxo-2-methylpropanoate <=> 2 H+ + NADH + Methylmalonate  (cytosol)
   Genes: NC_019748_1_2866264_2867790

15. Imidazole acetaldehyde:NAD+ oxidoreductase, EC 1.2.1.3, 1.1.1.70
   H2O + NAD + Imidazole acetaldehyde <=> 2 H+ + NADH + 4-Imidazoleacetate  (cytosol)
   Genes: NC_019748_1_2866264_2867790

16. 3alpha,7alpha-Dihydroxy-5beta-cholestan-26-al:NAD+ oxidoreductase, EC 1.2.1.3, 1.1.1.70
   H2O + NAD + 3alpha,7alpha-Dihydroxy-5beta-cholestan-26-al <=> 2 H+ + NADH + 3alpha,7alpha-Dihydroxy-5beta-cholestanate  (cytosol)
   Genes: NC_019748_1_2866264_2867790

17. 3,4-Dihydroxymandelaldehyde:NAD+ oxidoreductase, EC 1.2.1.3, 1.1.1.70
   H2O + NAD + 3,4-Dihydroxymandelaldehyde <=> 2 H+ + NADH + Dihydroxymandelic acid  (cytosol)
   Genes: NC_019748_1_2866264_2867790

18. 3-Methoxy-4-hydroxyphenylglycolaldehyde:NAD+ oxidoreductase, EC 1.2.1.3, 1.1.1.70
   H2O + NAD + 3-Methoxy-4-hydroxyphenylglycolaldehyde <=> 2 H+ + NADH + Vanillylmandelic acid  (cytosol)
   Genes: NC_019748_1_2866264_2867790

19. 5-Hydroxyindoleacetaldehyde:NAD+ oxidoreductase, EC 1.2.1.3, 1.1.1.70
   H2O + NAD + 5-Hydroxyindoleacetaldehyde <=> 2 H+ + NADH + 5-Hydroxyindoleacetate  (cytosol)
   Genes: NC_019748_1_2866264_2867790

20. N4-Acetylaminobutanal:NAD+ oxidoreductase, EC 1.2.1.3, 1.1.1.70
   H2O + NAD + N4-Acetylaminobutanal <=> 2 H+ + NADH + 4-Acetamidobutanoate  (cytosol)
   Genes: NC_019748_1_2866264_2867790

21. Chloroacetaldehyde:NAD+ oxidoreductase, EC 1.2.1.3, 1.1.1.70
   H2O + NAD + 2-Chloroethanal <=> 2 H+ + NADH + Chloroacetic acid  (cytosol)
   Genes: NC_019748_1_2866264_2867790

22. Aldehyde:NAD+ oxidoreductase, EC 1.2.1.3, 1.1.1.70
   H2O + NAD + Perillaldehyde <=> 2 H+ + NADH + Perillic acid  (cytosol)
   Genes: NC_019748_1_2866264_2867790

23. FACOAL140(ISO), EC 6.2.1.3
   ATP + CoA + fa1 => PPi + AMP + fa1coa  (cytosol)

24. FACOAL150(anteiso), EC 6.2.1.3
   ATP + CoA + fa4 => PPi + AMP + fa4coa  (cytosol)

25. FACOAL150(ISO), EC 6.2.1.3
   ATP + CoA + fa3 => PPi + AMP + fa3coa  (cytosol)

26. FACOAL160(ISO), EC 6.2.1.3
   ATP + CoA + fa6 => PPi + AMP + fa6coa  (cytosol)

27. FACOAL170(anteiso), EC 6.2.1.3
   ATP + CoA + fa12 => PPi + AMP + fa12coa  (cytosol)

28. FACOAL170(ISO), EC 6.2.1.3
   ATP + CoA + fa11 => PPi + AMP + fa11coa  (cytosol)

29. acyl-coenzyme A ligase, EC 6.2.1.3
   ATP + CoA + Myristic acid => PPi + H+ + AMP + Myristoyl-CoA  (cytosol)

30. fatty-acid-CoA ligase (decanoate transport via vectoral Co-A coupling), EC 6.2.1.3
   ATP [cytosol] + CoA [cytosol] + H+ [extracellular space] + Decanoate [extracellular space] => PPi [cytosol] + 2 H+ [cytosol] + AMP [cytosol] + Decanoyl-CoA [cytosol]

31. fatty-acid-CoA ligase (dodecanoate transport via vectoral Co-A coupling), EC 6.2.1.3
   ATP [cytosol] + CoA [cytosol] + H+ [extracellular space] + ddca [extracellular space] => PPi [cytosol] + 2 H+ [cytosol] + AMP [cytosol] + Lauroyl-CoA [cytosol]

32. fatty-acid-CoA ligase (tetradecanoate transport via vectoral Co-A coupling), EC 6.2.1.3
   ATP [cytosol] + CoA [cytosol] + H+ [extracellular space] + Myristic acid [extracellular space] => PPi [cytosol] + 2 H+ [cytosol] + AMP [cytosol] + Myristoyl-CoA [cytosol]

33. fatty-acid-CoA ligase (tetradecenoate transport via vectoral Co-A coupling), EC 6.2.1.3
   ATP [cytosol] + CoA [cytosol] + H+ [extracellular space] + tetradecenoate [extracellular space] => PPi [cytosol] + H+ [cytosol] + AMP [cytosol] + Tetradecenoyl-CoA [cytosol]

34. fatty-acid-CoA ligase (hexadecanoate transport via vectoral Co-A coupling), EC 6.2.1.3
   ATP [cytosol] + CoA [cytosol] + H+ [extracellular space] + Palmitate [extracellular space] => PPi [cytosol] + 2 H+ [cytosol] + AMP [cytosol] + Palmitoyl-CoA [cytosol]

35. fatty-acid-CoA ligase (hexadecenoate transport via vectoral Co-A coupling), EC 6.2.1.3
   ATP [cytosol] + CoA [cytosol] + H+ [extracellular space] + hexadecenoate [extracellular space] => PPi [cytosol] + H+ [cytosol] + AMP [cytosol] + Hexadecenoyl-CoA [cytosol]

36. fatty-acid-CoA ligase (octadecanoate transport via vectoral Co-A coupling), EC 6.2.1.3
   ATP [cytosol] + CoA [cytosol] + H+ [extracellular space] + ocdca [extracellular space] => PPi [cytosol] + 2 H+ [cytosol] + AMP [cytosol] + strcoa [cytosol]

37. fatty-acid-CoA ligase (octadecenoate transport via vectoral Co-A coupling), EC 6.2.1.3
   ATP [cytosol] + CoA [cytosol] + H+ [extracellular space] + octadecenoate [extracellular space] => PPi [cytosol] + H+ [cytosol] + AMP [cytosol] + Octadecenoyl-CoA [cytosol]

38. fatty-acid-CoA ligase (hexanoate transport via vectoral Co-A coupling), EC 6.2.1.3
   ATP [cytosol] + CoA [cytosol] + H+ [extracellular space] + Hexanoate [extracellular space] => PPi [cytosol] + 2 H+ [cytosol] + AMP [cytosol] + Hexanoyl-CoA [cytosol]

39. fatty-acid-CoA ligase (octanoate transport via vectoral Co-A coupling), EC 6.2.1.3
   ATP [cytosol] + CoA [cytosol] + H+ [extracellular space] + octanoate [extracellular space] => PPi [cytosol] + 2 H+ [cytosol] + AMP [cytosol] + Octanoyl-CoA [cytosol]

40. fatty-acid--CoA ligase (octadecynoate), EC 6.2.1.3
   ATP + CoA + octadecynoate => PPi + AMP + Octadecynoyl-CoA  (cytosol)

41. acyl-coenzyme A ligase, EC 6.2.1.3
   ATP + CoA + ocdca => PPi + H+ + AMP + strcoa  (cytosol)

42. acyl-coenzyme A ligase, EC 6.2.1.3
   ATP + CoA + ddca => PPi + H+ + AMP + Lauroyl-CoA  (cytosol)

43. fatty-acid--CoA ligase (decanoate), peroxisomal, EC 6.2.1.3
   ATP + CoA + Decanoate => PPi + H+ + AMP + Decanoyl-CoA  (cytosol)

44. 1-octanal dehydrogenase (NAD+), EC 1.2.1.3, 1.1.1.70
   H2O + NAD + octanal <=> 2 H+ + NADH + octanoate  (cytosol)
   Genes: NC_019748_1_2866264_2867790

45. octanoyl-CoA ligase, EC 6.2.1.3
   ATP + CoA + octanoate => PPi + H+ + AMP + Octanoyl-CoA  (cytosol)

46. fatty aldehyde dehydrogenase, EC 1.2.1.3, 1.1.1.70
   H2O + NAD + 1-Octanal <=> 2 H+ + NADH + octanoate  (cytosol)
   Genes: NC_019748_1_2866264_2867790

47. fatty-acid--CoA ligase (Iso-C16:1), EC 6.2.1.3
   ATP + CoA + Fatty acid (Iso-C16:1) <=> PPi + H+ + AMP + Iso-C16:1 CoA  (cytosol)

48. fatty-acid--CoA ligase (anteiso-C17:1), EC 6.2.1.3
   ATP + CoA + Fatty acid (Anteiso-C17:1) <=> PPi + H+ + AMP + Anteiso-C17:1 CoA  (cytosol)

49. fatty-acid--CoA ligase (Iso-C17:1), EC 6.2.1.3
   ATP + CoA + Fatty acid (Iso-C17:1) <=> PPi + H+ + AMP + Iso-C17:1 CoA  (cytosol)

50. fatty-acid--CoA ligase (Iso-C14:0), EC 6.2.1.3
   ATP + CoA + fa1 => PPi + AMP + Iso-C14:0 CoA  (cytosol)

51. fatty-acid--CoA ligase (anteiso-C15:0), EC 6.2.1.3
   ATP + CoA + fa4 => PPi + AMP + Anteiso-C15:0 CoA  (cytosol)

52. fatty-acid--CoA ligase (Iso-C15:0), EC 6.2.1.3
   ATP + CoA + fa3 => PPi + AMP + Iso-C15:0 CoA  (cytosol)

53. fatty-acid--CoA ligase (Iso-C16:0), EC 6.2.1.3
   ATP + CoA + fa6 => PPi + AMP + Iso-C16:0 CoA  (cytosol)

54. fatty-acid--CoA ligase (Iso-C17:0), EC 6.2.1.3
   ATP + CoA + fa11 => PPi + AMP + Iso-C17:0 CoA  (cytosol)

55. acyl coa transferase (c18:1(c9)), EC 6.2.1.3
   ATP + CoA + Oleate => PPi + H+ + AMP + cis-octadec-9-enoyl-coa  (cytosol)

56. 3-Butyn-1-al:NAD+ oxidoreductase, EC 1.2.1.3, 1.1.1.70
   H2O + NAD + 3-Butyn-1-al <=> 2 H+ + NADH + 3-Butynoate  (cytosol)
   Genes: NC_019748_1_2866264_2867790

Subsystem: ceramide degradation by alpha-oxidation